A KEGG organism pathway
Organism: Alteromonas mediterranea DE1 (Prokaryotes > Bacteria > other Gammaproteobacteria > Alteromonas)
The steps and any description are KEGG's general ones. This genome's genes are matched to them by orthology.

Reactions
L-Tyrosine <=> 3-(4-Hydroxyphenyl)pyruvate. L-Tyrosine + 2-Oxoglutarate <=> 3-(4-Hydroxyphenyl)pyruvate + L-Glutamate (R00734, EC 2.6.1.1, 2.6.1.9). Catalysed by aspartate aminotransferase: amad1_11470; histidinol-phosphate aminotransferase: amad1_11870, amad1_13065, amad1_16885.
Prephenate => 3-(4-Hydroxyphenyl)pyruvate. Prephenate + NAD+ <=> 3-(4-Hydroxyphenyl)pyruvate + CO2 + NADH + H+ (R01728, EC 1.3.1.12). Catalysed by chorismate mutase / prephenate dehydrogenase: tyrA (amad1_06815).

Name of this pathway: Novobiocin biosynthesis - Alteromonas mediterranea DE1
KEGG pathway amaa00401
Class: Metabolism > Biosynthesis of other secondary metabolites
